Glycosphingolipid biosynthesis - ganglio series in Actinobacillus pleuropneumoniae serotype 7 (strain AP76)
Subsystem of Path2Models BMID000000140606, a genome-scale metabolic model of Actinobacillus pleuropneumoniae serotype 7 (strain AP76). It holds 2 reactions and 1 gene.
The model assigns no subsystems; reactions are grouped by the KEGG pathway of their KEGG reaction, so a group may be only a fragment of its pathway. Arrows are two-way because the pipeline did not curate directions.

- H(+) + UDP + beta-D-GalNAc-(1->4)-[alpha-Neu5Ac-(2->3)]-beta-D-Gal-(1->4)-beta-D-Glc-(1<->1')-Cer <-> UDP-N-acetyl-alpha-D-galactosamine + alpha-N-acetylneuraminyl-(2->3)-alpha-D-galactosyl-(1->4)-beta-D-glucosyl-(1<->1)-ceramide in the intracellular. (N-Acetylneuraminyl)-galactosylglucosylceramide N-acetylgalactosaminyltransferase (EC 2.4.1.165, 2.4.1.92), encoded by APP7_1152.
- H2O + beta-D-GalNAc-(1->4)-[alpha-Neu5Ac-(2->3)]-beta-D-Gal-(1->4)-beta-D-Glc-(1<->1')-Cer <-> N-acetyl-D-galactosamine + alpha-N-acetylneuraminyl-(2->3)-alpha-D-galactosyl-(1->4)-beta-D-glucosyl-(1<->1)-ceramide in the intracellular. N-Acetyl-D-galactosaminyl-(N-acetylneuraminyl)-D-galactosyl-D- glucosylceramide N-acetylhexosaminohydrolase (EC 3.2.1.52), encoded by APP7_1152.